Path2Models BMID000000140593: Limonene and pinene degradation
Organism: Pusillimonas sp. (strain T7-7)
6 reactions and 9 genes.
The model assigns no subsystems; reactions are grouped by the KEGG pathway of their KEGG reaction, so a group may be only a fragment of its pathway. Arrows are two-way because the pipeline did not curate directions.

- H2O + Myrtenol + an oxidized electron acceptor <-> AH2 + dioxygen + alpha-pinene in the intracellular. alpha-Pinene dehydrogenase (EC 1.14.-.-), encoded by PT7_0379.
- H2O + pinocarveol <-> 2 H(+) + dioxygen + alpha-pinene + 2 e(-) in the intracellular. alpha-Pinene monooxygenase (EC 1.14.-.-), encoded by PT7_0379.
- H2O + alpha-pinene oxide + NAD(+) <-> H(+) + NADH(2-) + dioxygen + alpha-pinene in the intracellular. alpha-Pinene monooxygenase (EC 1.14.13.-), encoded by PT7_0642.
- H2O + perillyl aldehyde + NAD(+) <-> 2 H(+) + NADH(2-) + perillate in the intracellular. Aldehyde:NAD+ oxidoreductase (EC 1.2.1.3), encoded by PT7_1581 or PT7_1592 or PT7_1603 or PT7_2456.
- 3-Hydroxy-2,6-dimethyl-5-methylene-heptanoyl-CoA <-> trans-2-Methyl-5-isopropylhexa-2,5-dienoyl-CoA + H2O in the intracellular. trans-2-Methyl-5-isopropylhexa-2,5-dienoyl-CoA hydro-lyase (EC 4.2.1.17), encoded by PT7_0052 or PT7_2442 or PT7_2884.
- 3-Hydroxy-2,6-dimethyl-5-methylene-heptanoyl-CoA <-> cis-2-Methyl-5-isopropylhexa-2,5-dienoyl-CoA + H2O in the intracellular. cis-2-Methyl-5-isopropylhexa-2,5-dienoyl-CoA hydro-lyase (EC 4.2.1.17), encoded by PT7_0052 or PT7_2442 or PT7_2884.